Xylene degradation in Clostridium bolteae 90B8
Subsystem of AGORA2 Clostridium bolteae 90B8, a genome-scale metabolic model of Clostridium bolteae 90B8, version 2.01. It holds 3 reactions and 2 genes.

reaction | equation | compartment | EC | gene rule | PMID
2MBOHOR: 2-Methylbenzyl alcohol: NAD+ Oxidoreductase | 2-Methylbenzyl alcohol + NAD+ <-> 2-Methylbenzaldehyde + H+ + NADH | cytosol | - | WP_002572146.1 | -
HMODAH: 2-Hydroxy-6-oxo-7-methylocta-2,4-dienoate acylhydrolase | 2-Hydroxy-6-oxo-7-methylocta-2,4-dienoate + H2O <-> H+ + Isobutyrate, 2-Methylpropanoate + 2-Oxopent-4-enoate | cytosol | - | HMPREF1097_RS26705 | -
HMSALD: 2-hydroxymuconic semi-aldehyde (m-xylene) | Acetate + H+ + 2-Oxopent-4-enoate <-> 2-Hydroxy-6-oxo-hept-2,4-dienoate + H2O | cytosol | - | HMPREF1097_RS26705 | -

Genes: WP_002572146.1, HMPREF1097_RS26705